# Lipopolysaccharide Biosynthesis (SMP0405381)

Organism: Bacteroides sp. D2
Category: Metabolite Pathway / Metabolic
Propagated by homology from SMP0000851

## Description
E. coli lipid A is synthesized on the cytoplasmic surface of the inner membrane. Starting with either the fructose 6-phosphate produced by glycolysis and pyruvate dehydrogenase or obtained from the interaction with D-fructose interacting with a mannose PTS permease. Fructose 6-phosphate interacts with L-glutamine through a D-fructose-6-phosphate aminotransferase resulting into a L-glutamic acid and a glucosamine 6-phosphate. The latter compound is isomerized through a phosphoglucosamine mutase resulting a glucosamine 1-phosphate. This compound is acetylated, interacting with acetyl-CoA through a bifunctional protein glmU resulting in a Coenzyme A, hydrogen ion and N-acetyl-glucosamine 1-phosphate. The latter interacts with UTP and hydrogen ion through the bifunctional protein glmU resulting in a pyrophosphate and a UDP-N-acetylglucosamine. UDP-N-acetylglucosamine iinteracts with (3R)-3-hydroxymyristoyl-[acp] through an UDP-N-acetylglucosamine acyltransferase resulting in a holo-[acp] and a UDP-3-O[(3R)-3-hydroxymyristoyl]-N-acetyl-alpha-D-glucosamine. The latter continues and reacts with water through UDP-3-O-acyl-N-acetylglucosamine deacetylase resulting in an acetic acid and UDP-3-O-(3-hydroxymyristoyl)-α-D-glucosamine. The latter compound interacts with (3R)-3-hydroxymyristoyl-[acp] through UDP-3-O-(R-3-hydroxymyristoyl)-glucosamine N-acyltransferase releasing a hydrogen ion, a holo-acp and UDP-2-N,3-O-bis[(3R)-3-hydroxytetradecanoyl]-α-D-glucosamine. The latter compound is hydrolase by interacting with water and a UDP-2,3-diacylglucosamine hydrolase resulting in UMP, hydrogen ion and 2,3-bis[(3R)-3-hydroxymyristoyl]-α-D-glucosaminyl 1-phosphate. The latter interacts with a UDP-2-N,3-O-bis[(3R)-3-hydroxytetradecanoyl]-α-D-glucosamine through a lipid A disaccharide synthase resulting in a release of UDP, hydrogen ion and a lipid A disaccharide. The lipid A disaccharide is phosphorylated by an ATP mediated tetraacyldisaccharide 4'-kinase resulting in the release of hydrogen ion and lipid IVA. A D-ribulose 5-phosphate is isomerized with D-arabinose 5-phosphate isomerase 2 resulting in a D-arabinose 5-phosphate. D-arabinose 5-phosphate interacts with water and phosphoenolpyruvic acid through a 3-deoxy-D-manno-octulosonate 8-phosphate synthase resulting in the release of phosphate and 3-deoxy-D-manno-octulosonate 8-phosphate. This compound interacts with water through a 3-deoxy-D-manno-octulosonate 8-phosphate phosphatase thus releasing a phosphate and a 3-deoxy-D-manno-octulosonate. The latter compound interacts with CTP through a 3-deoxy-D-manno-octulosonate cytidylyltransferase resulting in a pyrophosphate and CMP-3-deoxy-α-D-manno-octulosonate. CMP-3-deoxy-α-D-manno-octulosonate and lipid IVA interact with each other through a KDO transferase resulting in CMP, hydrogen ion and alpha-Kdo-(2-->6)-lipid IVA. The latter compound reacts with CMP-3-deoxy-α-D-manno-octulosonate through a KDO transferase resulting in a CMP, hydrogen ion, and a a-Kdo-(2->4)-a-Kdo-(2->6)-lipid IVA. The latter compound can either react with a palmitoleoyl-acp through a palmitoleoyl acyltransferase resulting in the release of a holo-acyl carriere protein and a Kdo2-palmitoleoyl-lipid IVa which in turn reacts with a myristoyl-acp through a myristoyl-acp dependent acyltransferase resulting in a release of a holo-acp and a Kdo2-lipid A, cold adapted, or it can interact with a dodecanoyl-[acp] lauroyl acyltransferase resulting in a holo-[acp] and a (KDO)2-(lauroyl)-lipid IVA. The latter compound reacts with a myristoyl-[acp] through a myristoyl-acyl carrier protein (ACP)-dependent acyltransferase resulting in a holo-[acp], (KDO)2-lipid A. The latter compound reacts with ADP-L-glycero-beta-D-manno-heptose through ADP-heptose:LPS heptosyltransferase I resulting hydrogen ion, ADP, heptosyl-KDO2-lipid A. The latter compound interacts with ADP-L-glycero-beta-D-manno-heptose through ADP-heptose:LPS heptosyltransferase II resulting in ADP, hydrogen ion and (heptosyl)2-Kdo2-lipid A. The latter compound UDP-glucose interacts with (heptosyl)2-Kdo2-lipid A resulting in UDP, hydrogen ion and glucosyl-(heptosyl)2-Kdo2-lipid A. Glucosyl-(heptosyl)2-Kdo2-lipid A (Escherichia coli) is phosphorylated through an ATP-mediated lipopolysaccharide core heptose (I) kinase resulting in ADP, hydrogen ion and glucosyl-(heptosyl)2-Kdo2-lipid A-phosphate. The latter compound interacts with ADP-L-glycero-beta-D-manno-heptose through a lipopolysaccharide core heptosyl transferase III resulting in ADP, hydrogen ion, and glucosyl-(heptosyl)3-Kdo2-lipid A-phosphate. The latter compound is phosphorylated through an ATP-driven lipopolysaccharide core heptose (II) kinase resulting in ADP, hydrogen ion and glucosyl-(heptosyl)3-Kdo2-lipid A-bisphosphate. The latter compound interacts with UDP-alpha-D-galactose through a UDP-D-galactose:(glucosyl)lipopolysaccharide-1,6-D-galactosyltransferase resulting in a UDP, a hydrogen ion and a galactosyl-glucosyl-(heptosyl)3-Kdo2-lipid A-bisphosphate. The latter compound interacts with UDP-glucose through a (glucosyl)LPS α-1,3-glucosyltransferase resulting in a hydrogen ion, a UDP and galactosyl-(glucosyl)2-(heptosyl)3-Kdo2-lipid A-bisphosphate. This compound then interacts with UDP-glucose through a UDP-glucose:(glucosyl)LPS α-1,2-glucosyltransferase resulting in UDP, a hydrogen ion and galactosyl-(glucosyl)3-(heptosyl)3-Kdo2-lipid A-bisphosphate. This compound then interacts with ADP-L-glycero-beta-D-manno-heptose through a lipopolysaccharide core biosynthesis; heptosyl transferase IV; probably hexose transferase resulting in a Lipid A-core. A lipid A-core is then exported into the periplasmic space by a lipopolysaccharide ABC transporter. The lipid A-core is then flipped to the outer surface of the inner membrane by the ATP-binding cassette (ABC) transporter, MsbA. An additional integral membrane protein, YhjD, has recently been implicated in LPS export across the IM. The smallest LPS derivative that supports viability in E. coli is lipid IVA. However, it requires mutations in either MsbA or YhjD, to suppress the normally lethal consequence of an incomplete lipid A . Recent studies with deletion mutants implicate the periplasmic protein LptA, the cytosolic protein LptB, and the IM proteins LptC, LptF, and LptG in the subsequent transport of nascent LPS to the outer membrane (OM), where the LptD/LptE complex flips LPS to the outer surface.